Path2Models BMID000000142755: Glucosinolate biosynthesis
Organism: Mannheimia haemolytica USDA-ARS-USMARC-183
3 reactions and 2 genes.
The model assigns no subsystems; reactions are grouped by the KEGG pathway of their KEGG reaction, so a group may be only a fragment of its pathway. Arrows are two-way because the pipeline did not curate directions.

reaction | equation | compartment | EC | gene rule | PMID
L-Valine:2-oxoglutarate aminotransferase | 3-methyl-2-oxobutanoate + L-glutamate <=> L-valine zwitterion + 2-oxoglutarate | intracellular | 2.6.1.42, 2.6.1.6 | D650_7340 or D650_7960 | -
L-Isoleucine:2-oxoglutarate aminotransferase | 2-oxoglutarate + L-isoleucine zwitterion <=> (S)-3-methyl-2-oxovalerate + L-glutamate | intracellular | 2.6.1.42, 2.6.1.67 | D650_7340 | -
L-Leucine:2-oxoglutarate aminotransferase | 4-methyl-2-oxopentanoate + L-glutamate <=> L-leucine zwitterion + 2-oxoglutarate | intracellular | 2.6.1.42, 2.6.1.6, 2.6.1.67 | D650_7340 | -

Genes: D650_7340, D650_7960